One subsystem of EMBL GEMs Rhizobium leguminosarum bv trifolii WSM1689, a genome-scale metabolic model of Rhizobium leguminosarum bv trifolii WSM1689: 3 reactions and 1 gene.
The model file names no subsystems; reactions are grouped by the subsystem or pathway that their identifiers have in BiGG, VMH, KEGG or MetaCyc, so a group may be only a fragment of its pathway.

- H+ + Malonyl-CoA -> Acetyl-CoA + CO2 in the cytosol. Malonyl-CoA Decarboxylase cytoplasmic (EC 4.1.1.9), encoded by WP_025396894.1.
- H2O + Phosphatidylethanolamine (dihexadecanoyl, n-C16:0) -> 2-Acyl-sn-glycero-3-phosphoethanolamine (n-C16:0) + H+ + Hexadecanoate (n-C16:0) in the cytosol. PLIPA1E160 (EC 3.1.1.32), no gene assigned.
- H2O + Phosphatidylethanolamine (dioctadecanoyl, n-C18:0) -> 2-Acyl-sn-glycero-3-phosphoethanolamine (n-C18:0) + H+ + Octadecanoate (n-C18:0) in the cytosol. PLIPA1E180 (EC 3.1.1.32), no gene assigned.

Subsystem: Fatty Acid Metabolism